Glycine, serine and threonine metabolism in Oligotropha carboxidovorans (strain ATCC 49405 / DSM 1227 / OM5)
Subsystem of Path2Models BMID000000142708, a genome-scale metabolic model of Oligotropha carboxidovorans (strain ATCC 49405 / DSM 1227 / OM5). It holds 33 reactions and 48 genes.
The model assigns no subsystems; reactions are grouped by the KEGG pathway of their KEGG reaction, so a group may be only a fragment of its pathway. Arrows are two-way because the pipeline did not curate directions.

1. ATP:L-aspartate 4-phosphotransferase (MNXR861_i), EC 2.7.2.4
   ATP + L-aspartate(1-) <=> 4-phosphonato-L-aspartic acid(2-) + ADP  (intracellular)
   Genes: OCA5_c04150 or MetaCyc_GJPZ_415_MONOMER
   KEGG R00480

2. L-Aspartate-4-semialdehyde:NADP+ oxidoreductase (phosphorylating) (MNXR832_i), EC 1.2.1.11
   H(+) + 4-phosphonato-L-aspartic acid(2-) + NADPH <=> L-aspartate 4-semialdehyde + NADP(+) + phosphate  (intracellular)
   Genes: OCA5_c02410 or MetaCyc_GJPZ_241_MONOMER
   KEGG R02291

3. L-Homoserine:NAD+ oxidoreductase (MNXR3044_i), EC 1.1.1.3
   H(+) + NADH(2-) + L-aspartate 4-semialdehyde <=> L-homoserine zwitterion + NAD(+)  (intracellular)
   Genes: OCA5_c20100
   KEGG R01773

4. ATP:L-homoserine O-phosphotransferase (MNXR3047_i), EC 2.7.1.39
   H(+) + O-phosphonato-L-homoserine(2-) + ADP <=> ATP + L-homoserine zwitterion  (intracellular)
   Genes: OCA5_c07880 or MetaCyc_GJPZ_788_MONOMER
   KEGG R01771

5. L-homoserine:NADP+ oxidoreductase (MNXR3045_i), EC 1.1.1.3
   H(+) + L-aspartate 4-semialdehyde + NADPH <=> L-homoserine zwitterion + NADP(+)  (intracellular)
   Genes: OCA5_c20100 or MetaCyc_GJPZ_2010_MONOMER
   KEGG R01775

6. D-Glycerate:NADP+ 2-oxidoreductase (MNXR3016_i), EC 1.1.1.79, 1.1.1.81, 1.1.1.92
   H(+) + 3-hydroxypyruvate + NADPH <=> D-glycerate + NADP(+)  (intracellular)
   Genes: OCA5_c06890 or MetaCyc_GJPZ_689_MONOMER
   KEGG R01392

7. D-Glycerate:NAD+ 2-oxidoreductase (MNXR2769_i), EC 1.1.1.26, 1.1.1.29, 1.1.1.79, 1.1.1.81
   H(+) + NADH(2-) + 3-hydroxypyruvate <=> D-glycerate + NAD(+)  (intracellular)
   Genes: OCA5_c06890
   KEGG R01388

8. ATP:(R)-glycerate 3-phosphotransferase (MNXR2756_i), EC 2.7.1.31
   H(+) + 3-phospho-D-glycerate + ADP <=> D-glycerate + ATP  (intracellular)
   Genes: MetaCyc_GJPZ_689_MONOMER
   KEGG R01514

9. ATP:(R)-glycerate 2-phosphotransferase (MNXR2757_i), EC 2.7.1.165, 2.7.1.31
   H(+) + 2-phospho-D-glycerate + ADP <=> D-glycerate + ATP  (intracellular)
   Genes: MetaCyc_GJPZ_689_MONOMER
   KEGG R08572

10. 3-Phospho-D-glycerate:NAD+ 2-oxidoreductase (MNXR4184_i), EC 1.1.1.95
   H(+) + NADH(2-) + 3-phospho-hydroxypyruvate <=> 3-phospho-D-glycerate + NAD(+)  (intracellular)
   Genes: OCA5_c09490 or MetaCyc_GJPZ_588_MONOMER or MetaCyc_GJPZ_949_MONOMER
   KEGG R01513

11. 2-Phospho-D-glycerate 2,3-phosphomutase (MNXR4195_i), EC 5.4.2.1, 5.4.2.4
   3-phospho-D-glycerate <=> 2-phospho-D-glycerate  (intracellular)
   Genes: OCA5_c01080 or OCA5_c11810 or MetaCyc_GJPZ_1181_MONOMER or MetaCyc_GJPZ_108_MONOMER
   KEGG R01518

12. dihydrolipoylprotein:NAD+ oxidoreductase (MNXR2572_i), EC 1.8.1.4
   H(+) + NADH(2-) + lipoylprotein <=> dihydrolipoylprotein + NAD(+)  (intracellular)
   Genes: OCA5_c17520 or OCA5_c33590
   KEGG R03815

13. S-aminomethyldihydrolipoylprotein:(6S)-tetrahydrofolate aminomethyltransferase (ammonia-forming) (MNXR55550_i), EC 2.1.2.10
   NH4(+) + dihydrolipoylprotein + (6R)-5,10-methylenetetrahydrofolate <=> (6S)-5,6,7,8-tetrahydrofolate + S(8)-aminomethyldihydrolipoylprotein  (intracellular)
   Genes: OCA5_c25490 or OCA5_c21580
   KEGG R04125

14. glycine:lipoylprotein oxidoreductase (decarboxylating and acceptor-aminomethylating) (MNXR55549_i), EC 1.4.4.2
   CO(2) + S(8)-aminomethyldihydrolipoylprotein <=> glycine + lipoylprotein  (intracellular)
   Genes: OCA5_c25510
   KEGG R03425

15. L-Serine:glyoxylate aminotransferase (MNXR5465_i), EC 2.6.1.45
   L-serine + glyoxylate <=> glycine + 3-hydroxypyruvate  (intracellular)
   Genes: OCA5_c13760 or OCA5_c13780 or OCA5_c21580 or MetaCyc_GJPZ_1376_MONOMER or MetaCyc_GJPZ_1378_MONOMER
   KEGG R00588

16. 5,10-Methylenetetrahydrofolate:glycine hydroxymethyltransferase (MNXR2619_i), EC 2.1.2.1
   (6R)-5,10-methylenetetrahydrofolate + H2O + glycine <=> L-serine + (6S)-5,6,7,8-tetrahydrofolate  (intracellular)
   Genes: OCA5_c21580 or OCA5_c25490 or MetaCyc_GJPZ_2158_MONOMER
   KEGG R00945

17. L-Serine:pyruvate aminotransferase (MNXR4896_i), EC 2.6.1.51
   pyruvate + L-serine <=> L-alanine zwitterion + 3-hydroxypyruvate  (intracellular)
   Genes: OCA5_c13760 or OCA5_c13780
   KEGG R00585

18. O-phospho-L-serine phosphohydrolase (MNXR4486_i), EC 3.1.3.2, 3.1.3.26, 3.1.3.3, 3.1.3.8
   H2O + O-phospho-L-serine <=> L-serine + phosphate  (intracellular)
   Genes: OCA5_c26900 or MetaCyc_GJPZ_2690_MONOMER
   KEGG R00582

19. L-serine ammonia-lyase (MNXR4812_i), EC 4.2.1.13, 4.3.1.15, 4.3.1.17, 4.3.1.19
   NH4(+) + pyruvate <=> L-serine  (intracellular)
   Genes: OCA5_c26290
   KEGG R00220

20. CDP-diacylglycerol:L-serine 3-phosphatidyltransferase (MNXR58187_i), EC 2.7.8.8
   H(+) + CMP + 3-sn-phosphatidyl-L-serine <=> a CDP-diacylglycerol + L-serine  (intracellular)
   Genes: OCA5_c15470 or MetaCyc_GJPZ_1547_MONOMER
   KEGG R01800

21. L-serine hydro-lyase [adding 1-C-(indol-3-yl)glycerol 3-phosphate; L-tryptophan and glyceraldehyde-3-phosphate-forming] (MNXR5139_i), EC 4.2.1.20
   H2O + D-glyceraldehyde 3-phosphate + L-tryptophan zwitterion <=> L-serine + (1S,2R)-1-C-(indol-3-yl)glycerol 3-phosphate(2-)  (intracellular)
   Genes: OCA5_c00560 or OCA5_c00570 or MetaCyc_GJPZ_56_MONOMER or MetaCyc_GJPZ_57_MONOMER
   KEGG R02722

22. succinyl-CoA:glycine C-succinyltransferase (decarboxylating) (MNXR628_i), EC 2.3.1.37
   H(+) + glycine + succinyl-CoA(5-) <=> CoA + CO(2) + 5-aminolevulinate  (intracellular)
   Genes: OCA5_c32440
   KEGG R00830

23. Glycine:2-oxoglutarate aminotransferase (MNXR33777_i), EC 2.6.1.4, 2.6.1.44
   2-oxoglutarate + glycine <=> glyoxylate + L-glutamate  (intracellular)
   Genes: OCA5_c13760 or OCA5_c13780
   KEGG R00372

24. 3-Phosphoserine:2-oxoglutarate aminotransferase (MNXR32268_i), EC 2.6.1.52
   2-oxoglutarate + O-phospho-L-serine <=> 3-phospho-hydroxypyruvate + L-glutamate  (intracellular)
   Genes: OCA5_c09480 or MetaCyc_GJPZ_948_MONOMER
   KEGG R04173

25. Glycine:ferricytochrome-c oxidoreductase (deaminating) (MNXR14580_i), EC 1.4.2.1
   H2O + 2 ferricytochrome c + glycine <=> 2 H(+) + NH4(+) + 2 ferrocytochrome c + glyoxylate  (intracellular)
   Genes: OCA5_c13760 or OCA5_c13780
   KEGG R00364

26. glycine:oxygen oxidoreductase (deaminating) (MNXR2774_i), EC 1.4.3.19, 1.4.3.3
   H2O + glycine + dioxygen <=> NH4(+) + hydrogen peroxide + glyoxylate  (intracellular)
   Genes: OCA5_c13760 or OCA5_c13780
   KEGG R00366

27. L-threonine ammonia-lyase (2-oxobutanoate-forming) (MNXR5058_i), EC 4.3.1.19
   NH4(+) + 2-oxobutanoate <=> L-threonine zwitterion  (intracellular)
   Genes: OCA5_c26290 or MetaCyc_GJPZ_2629_MONOMER
   KEGG R00996

28. O-phospho-L-homoserine phosphate-lyase (adding water;L-threonine-forming) (MNXR5064_i), EC 4.2.3.1, 4.2.99.2
   O-phosphonato-L-homoserine(2-) + H2O <=> L-threonine zwitterion + phosphate  (intracellular)
   Genes: OCA5_c32570 or MetaCyc_GJPZ_3255_MONOMER
   KEGG R01466

29. L-threonine:NAD+ oxidoreductase (MNXR5057_i), EC 1.1.1.103
   2 H(+) + NADH(2-) + L-2-amino-3-oxobutanoate <=> L-threonine zwitterion + NAD(+)  (intracellular)
   Genes: MetaCyc_GJPZ_1223_MONOMER
   KEGG R01465

30. p-cumic alcohol:NAD+ oxidoreductase (MNXR946_i), EC 1.2.1.3, 1.2.1.8
   H2O + betaine aldehyde + NAD(+) <=> 2 H(+) + NADH(2-) + betaine  (intracellular)
   Genes: MetaCyc_GJPZ_2964_MONOMER
   KEGG R02565

31. Trimethylaminoacetate:L-homosysteine S-methyltransferase (MNXR949_i), EC 2.1.1.5
   homocysteine zwitterion + betaine <=> N,N-dimethylglycine zwitterion + L-methionine zwitterion  (intracellular)
   Genes: OCA5_c06930 or OCA5_c13230
   KEGG R02821

32. aminoacetone:oxygen oxidoreductase(deaminating) (MNXR314_i), EC 1.4.3.21, 1.4.3.4
   NH4(+) + hydrogen peroxide + methylglyoxal <=> ammonioacetone + H2O + dioxygen  (intracellular)
   Genes: OCA5_c02180
   KEGG R02529

33. choline:acceptor 1-oxidoreductase (MNXR56289_i), EC 1.1.99.1
   choline + an oxidized electron acceptor <=> AH2 + betaine aldehyde  (intracellular)
   Genes: MetaCyc_GJPZ_1325_MONOMER
   KEGG R01025